Pathway: Nucleotide metabolism - Paenibacillus dendritiformis
KEGG pathway pdy01232
Organism: Paenibacillus dendritiformis (Prokaryotes > Bacteria > Bacilli > Paenibacillus)
Genes are placed on KEGG's reference pathway by orthology. The organism may not use every step.
Only part of this genome's gene assignments is listed here.
Class: Pathway map

## Deoxyribonucleotide biosynthesis, ADP/GDP/CDP/UDP => dATP/dGTP/dCTP/dUTP (module M00053, complete in this genome)
1. ADP => dADP. dADP + Thioredoxin disulfide + H2O <=> Thioredoxin + ADP (R02017, EC 1.17.4.1). Catalysed by ribonucleoside-diphosphate reductase alpha chain: QJQ58_02000, nrdE (QJQ58_08960), QJQ58_20660; ribonucleoside-diphosphate reductase beta chain: nrdF (QJQ58_08955), QJQ58_20665.
2. dADP <=> dATP. ATP + dADP <=> ADP + dATP (R01137, EC 2.7.4.6). Catalysed by nucleoside-diphosphate kinase: ndk (QJQ58_04190).
3. New starting compound: GDP => dGDP. dGDP + Thioredoxin disulfide + H2O <=> GDP + Thioredoxin (R02019, EC 1.17.4.1). Catalysed by ribonucleoside-diphosphate reductase alpha chain: QJQ58_02000, nrdE, QJQ58_20660; ribonucleoside-diphosphate reductase beta chain: nrdF, QJQ58_20665.
4. dGDP <=> dGTP. ATP + dGDP <=> ADP + dGTP (R01857, EC 2.7.4.6). Catalysed by nucleoside-diphosphate kinase: ndk.
5. New starting compound: CDP => dCDP. dCDP + Thioredoxin disulfide + H2O <=> Thioredoxin + CDP (R02024, EC 1.17.4.1). Catalysed by ribonucleoside-diphosphate reductase alpha chain: QJQ58_02000, nrdE, QJQ58_20660; ribonucleoside-diphosphate reductase beta chain: nrdF, QJQ58_20665.
6. dCDP <=> dCTP. ATP + dCDP <=> ADP + dCTP (R02326, EC 2.7.4.6). Catalysed by nucleoside-diphosphate kinase: ndk.
7. New starting compound: UDP <=> dUDP. dUDP + Thioredoxin disulfide + H2O <=> Thioredoxin + UDP (R02018, EC 1.17.4.1). Catalysed by ribonucleoside-diphosphate reductase alpha chain: QJQ58_02000, nrdE, QJQ58_20660; ribonucleoside-diphosphate reductase beta chain: nrdF, QJQ58_20665.
8. dUDP <=> dUTP. ATP + dUDP <=> ADP + dUTP (R02331, EC 2.7.4.6). Catalysed by nucleoside-diphosphate kinase: ndk.

## Pyrimidine deoxyribonucleotide biosynthesis, UDP => dTTP (module M00938, complete in this genome)
1. UDP <=> dUDP. Reaction R02018 (QJQ58_02000, nrdE, QJQ58_20660, nrdF, QJQ58_20665), as in step 7 of module M00053.
2. dUDP <=> dUTP. Reaction R02331 (ndk), as in step 8 of module M00053.
3. dUTP => dUMP. dUTP + H2O <=> dUMP + Diphosphate (R02100, EC 3.6.1.23). Catalysed by dUTP diphosphatase: dut (QJQ58_11190).
4. dUMP => dTMP. dUMP + 5,10-Methylenetetrahydrofolate <=> Dihydrofolate + dTMP (R02101, EC 2.1.1.45). Catalysed by thymidylate synthase: thyA (QJQ58_05040), QJQ58_25205. Alternatively: 5,10-Methylenetetrahydrofolate + dUMP + NADPH + H+ <=> Tetrahydrofolate + dTMP + NADP+ (R06613, EC 2.1.1.148). Catalysed by thymidylate synthase (FAD): thyX (QJQ58_05785).
5. dTMP => dTDP. ATP + dTMP <=> ADP + dTDP (R02094, EC 2.7.4.9). Catalysed by dTMP kinase: tmk (QJQ58_22650).
6. dTDP <=> dTTP. ATP + dTDP <=> ADP + dTTP (R02093, EC 2.7.4.6). Catalysed by nucleoside-diphosphate kinase: ndk.

## Guanine ribonucleotide biosynthesis, IMP => GDP,GTP (module M00050, complete in this genome)
1. IMP => Xanthosine 5'-phosphate. IMP + NAD+ + H2O <=> Xanthosine 5'-phosphate + NADH + H+ (R01130, EC 1.1.1.205). Catalysed by IMP dehydrogenase: guaB (QJQ58_22315).
2. Xanthosine 5'-phosphate => GMP. ATP + Xanthosine 5'-phosphate + Ammonia <=> AMP + Diphosphate + GMP (R01230, EC 6.3.5.2). Catalysed by GMP synthase (glutamine-hydrolysing): guaA (QJQ58_18700). Alternatively: ATP + Xanthosine 5'-phosphate + L-Glutamine + H2O <=> AMP + Diphosphate + GMP + L-Glutamate (R01231, EC 6.3.5.2). Catalysed by GMP synthase (glutamine-hydrolysing): guaA.
3. GMP <=> GDP. ATP + GMP <=> ADP + GDP (R00332, EC 2.7.4.8). Catalysed by guanylate kinase: gmk (QJQ58_12210).
4. GDP <=> GTP. ATP + GDP <=> ADP + GTP (R00330, EC 2.7.4.6). Catalysed by nucleoside-diphosphate kinase: ndk.

## Pyrimidine ribonucleotide biosynthesis, UMP => UDP/UTP,CDP/CTP (module M00052, complete in this genome)
1. UMP <=> UDP. ATP + UMP <=> ADP + UDP (R00158, EC 2.7.4.22). Catalysed by uridylate kinase: pyrH (QJQ58_11295).
2. UDP <=> UTP. ATP + UDP <=> ADP + UTP (R00156, EC 2.7.4.6). Catalysed by nucleoside-diphosphate kinase: ndk.
3. UTP => CTP. ATP + UTP + Ammonia <=> ADP + Orthophosphate + CTP (R00571, EC 6.3.4.2). Catalysed by CTP synthase: QJQ58_21970. Alternatively: ATP + UTP + L-Glutamine + H2O <=> ADP + Orthophosphate + CTP + L-Glutamate (R00573, EC 6.3.4.2). Catalysed by CTP synthase: QJQ58_21970.
4. CTP <=> CDP. ATP + CDP <=> ADP + CTP (R00570, EC 2.7.4.6). Catalysed by nucleoside-diphosphate kinase: ndk.

## Adenine ribonucleotide biosynthesis, IMP => ADP,ATP (module M00049, complete in this genome)
1. IMP => N6-(1,2-Dicarboxyethyl)-AMP. GTP + IMP + L-Aspartate <=> GDP + Orthophosphate + N6-(1,2-Dicarboxyethyl)-AMP (R01135, EC 6.3.4.4). Catalysed by adenylosuccinate synthase: QJQ58_22890.
2. N6-(1,2-Dicarboxyethyl)-AMP => AMP. N6-(1,2-Dicarboxyethyl)-AMP <=> Fumarate + AMP (R01083, EC 4.3.2.2). Catalysed by adenylosuccinate lyase: purB (QJQ58_18480).
3. AMP <=> ADP. ATP + AMP <=> 2 ADP (R00127, EC 2.7.4.3). Catalysed by adenylate kinase: QJQ58_25730.
4. ADP <=> ATP. ATP + NDP <=> ADP + Nucleoside triphosphate (R00331, EC 2.7.4.6). Catalysed by nucleoside-diphosphate kinase: ndk.

## Adenine ribonucleotide degradation, AMP => Urate (module M00958, partly present)
1. AMP => IMP. Reaction R00181.
2. IMP => Inosine. IMP + H2O <=> Inosine + Orthophosphate (R01126, EC 3.1.3.5). Catalysed by 5'-nucleotidase: QJQ58_05490; 5'-nucleotidase / UDP-sugar diphosphatase: QJQ58_20670, QJQ58_28470.
3. From the substrate of step 1: AMP => Adenosine. AMP + H2O <=> Adenosine + Orthophosphate (R00183, EC 3.1.3.5). Catalysed by 5'-nucleotidase: QJQ58_05490; 5'-nucleotidase / UDP-sugar diphosphatase: QJQ58_20670, QJQ58_28470.
4. Adenosine => Inosine. Adenosine + H2O <=> Inosine + Ammonia (R01560, EC 3.5.4.4). Catalysed by purine-nucleoside/S-methyl-5'-thioadenosine phosphorylase / adenosine deaminase: pgeF (QJQ58_12645).
5. Inosine <=> Hypoxanthine. Inosine + Orthophosphate <=> Hypoxanthine + alpha-D-Ribose 1-phosphate (R01863, EC 2.4.2.1). Catalysed by purine-nucleoside phosphorylase: QJQ58_03860; purine-nucleoside phosphorylase: deoD (QJQ58_00560), deoD (QJQ58_17895), deoD (QJQ58_28480); purine-nucleoside/S-methyl-5'-thioadenosine phosphorylase / adenosine deaminase: pgeF.
6. Hypoxanthine => Xanthine. Reaction R01768 or R01769.
7. Xanthine => Urate. Reaction R02103 or R02107.

## Guanine ribonucleotide degradation, GMP => Urate (module M00959, partly present)
1. GMP => Guanosine. GMP + H2O <=> Guanosine + Orthophosphate (R01227, EC 3.1.3.5). Catalysed by 5'-nucleotidase: QJQ58_05490; 5'-nucleotidase / UDP-sugar diphosphatase: QJQ58_20670, QJQ58_28470.
2. Guanosine <=> Guanine. Guanosine + Orthophosphate <=> Guanine + alpha-D-Ribose 1-phosphate (R02147, EC 2.4.2.1). Catalysed by purine-nucleoside phosphorylase: QJQ58_03860; purine-nucleoside phosphorylase: deoD; purine-nucleoside/S-methyl-5'-thioadenosine phosphorylase / adenosine deaminase: pgeF.
3. Guanine => Xanthine. Guanine + H2O <=> Xanthine + Ammonia (R01676, EC 3.5.4.3). Catalysed by guanine deaminase: QJQ58_22035.
4. Xanthine => Urate. Reaction R02103 or R02107.

## Further reactions
- Adenine <=> AMP. AMP + Diphosphate <=> Adenine + 5-Phospho-alpha-D-ribose 1-diphosphate (R00190, EC 2.4.2.7). Catalysed by adenine phosphoribosyltransferase: QJQ58_14180.
- Adenine => Hypoxanthine. Adenine + H2O <=> Hypoxanthine + Ammonia (R01244, EC 3.5.4.2). Catalysed by adenine deaminase: QJQ58_18665, ade (QJQ58_19820), QJQ58_27610.
- Hypoxanthine => IMP. IMP + Diphosphate <=> Hypoxanthine + 5-Phospho-alpha-D-ribose 1-diphosphate (R01132, EC 2.4.2.8). Catalysed by hypoxanthine phosphoribosyltransferase: hpt (QJQ58_22430).
- dGMP => Deoxyguanosine. dGMP + H2O <=> Deoxyguanosine + Orthophosphate (R01968, EC 3.1.3.5, 3.1.3.89). Catalysed by 5'-nucleotidase: QJQ58_05490; 5'-deoxynucleotidase: yfbR (QJQ58_00735); 5'-nucleotidase / UDP-sugar diphosphatase: QJQ58_20670, QJQ58_28470.
- Deoxyguanosine <=> Guanine. Deoxyguanosine + Orthophosphate <=> Guanine + 2-Deoxy-D-ribose 1-phosphate (R01969, EC 2.4.2.1). Catalysed by purine-nucleoside phosphorylase: QJQ58_03860; purine-nucleoside phosphorylase: deoD.
- Guanine => GMP. GMP + Diphosphate <=> Guanine + 5-Phospho-alpha-D-ribose 1-diphosphate (R01229, EC 2.4.2.22, 2.4.2.8). Catalysed by hypoxanthine phosphoribosyltransferase: hpt; xanthine phosphoribosyltransferase: QJQ58_10860.
- dGMP <=> dGDP. ATP + dGMP <=> ADP + dGDP (R02090, EC 2.7.4.8). Catalysed by guanylate kinase: gmk.
- Uracil => UMP. UMP + Diphosphate <=> Uracil + 5-Phospho-alpha-D-ribose 1-diphosphate (R00966, EC 2.4.2.9). Catalysed by uracil phosphoribosyltransferase: upp (QJQ58_24630); pyrimidine operon attenuation protein / uracil phosphoribosyltransferase: pyrR (QJQ58_12585).
- UMP => Uridine. UMP + H2O <=> Uridine + Orthophosphate (R00963, EC 3.1.3.5). Catalysed by 5'-nucleotidase: QJQ58_05490; 5'-nucleotidase / UDP-sugar diphosphatase: QJQ58_20670, QJQ58_28470.
- Uridine => UMP. ATP + Uridine <=> ADP + UMP (R00964, EC 2.7.1.48). Catalysed by uridine kinase: QJQ58_13495.
- Uridine => UMP. GTP + Uridine <=> GDP + UMP (R00968, EC 2.7.1.48). Catalysed by uridine kinase: QJQ58_13495.
- Uridine => Uracil. Uridine + H2O <=> Uracil + D-Ribose (R01080, EC 3.2.2.8). Catalysed by ribosylpyrimidine nucleosidase: QJQ58_01675; non-specific riboncleoside hydrolase: rihC (QJQ58_23435).
- Uridine <=> Uracil. Uridine + Orthophosphate <=> Uracil + alpha-D-Ribose 1-phosphate (R01876, EC 2.4.2.2). Catalysed by pyrimidine-nucleoside phosphorylase: QJQ58_03865, QJQ58_17890.
- CMP => Cytidine. CMP + H2O <=> Cytidine + Orthophosphate (R00511, EC 3.1.3.5). Catalysed by 5'-nucleotidase: QJQ58_05490; 5'-nucleotidase / UDP-sugar diphosphatase: QJQ58_20670, QJQ58_28470.
- Cytidine => CMP. ATP + Cytidine <=> ADP + CMP (R00513, EC 2.7.1.48). Catalysed by uridine kinase: QJQ58_13495.
- CMP <=> CDP. ATP + CMP <=> ADP + CDP (R00512, EC 2.7.4.25). Catalysed by CMP/dCMP kinase: cmk (QJQ58_04075).
- Cytidine => CMP. GTP + Cytidine <=> GDP + CMP (R00517, EC 2.7.1.48). Catalysed by uridine kinase: QJQ58_13495.
- Cytidine => Uridine. Cytidine + H2O <=> Uridine + Ammonia (R01878, EC 3.5.4.5). Catalysed by cytidine deaminase: QJQ58_17905.
- Cytidine => Cytosine. Cytidine + H2O <=> Cytosine + D-Ribose (R02137, EC 3.2.2.8). Catalysed by ribosylpyrimidine nucleosidase: QJQ58_01675; non-specific riboncleoside hydrolase: rihC.
- Cytidine <=> Cytosine. Cytidine + Orthophosphate <=> Cytosine + alpha-D-Ribose 1-phosphate (R02296, EC 2.4.2.2). Catalysed by pyrimidine-nucleoside phosphorylase: QJQ58_03865, QJQ58_17890.
- dCMP => dUMP. dCMP + H2O <=> dUMP + Ammonia (R01663, EC 3.5.4.12). Catalysed by dCMP deaminase: QJQ58_13220.
- dUMP => dUDP. ATP + dUMP <=> ADP + dUDP (R02098, EC 2.7.4.9). Catalysed by dTMP kinase: tmk.
- dUMP => Deoxyuridine. dUMP + H2O <=> Deoxyuridine + Orthophosphate (R02102, EC 3.1.3.5, 3.1.3.89). Catalysed by 5'-nucleotidase: QJQ58_05490; 5'-deoxynucleotidase: yfbR; 5'-nucleotidase / UDP-sugar diphosphatase: QJQ58_20670, QJQ58_28470.
- Deoxyuridine => dUMP. ATP + Deoxyuridine <=> ADP + dUMP (R02099, EC 2.7.1.21). Catalysed by thymidine kinase: QJQ58_26555.
- dCMP => Deoxycytidine. dCMP + H2O <=> Deoxycytidine + Orthophosphate (R01664, EC 3.1.3.5, 3.1.3.89). Catalysed by 5'-nucleotidase: QJQ58_05490; 5'-deoxynucleotidase: yfbR; 5'-nucleotidase / UDP-sugar diphosphatase: QJQ58_20670, QJQ58_28470.
- dCMP <=> dCDP. ATP + dCMP <=> ADP + dCDP (R01665, EC 2.7.4.25). Catalysed by CMP/dCMP kinase: cmk.
- Deoxycytidine => Deoxyuridine. Deoxycytidine + H2O <=> Deoxyuridine + Ammonia (R02485, EC 3.5.4.5). Catalysed by cytidine deaminase: QJQ58_17905.
- dTMP => Thymidine. dTMP + H2O <=> Thymidine + Orthophosphate (R01569, EC 3.1.3.5, 3.1.3.89). Catalysed by 5'-nucleotidase: QJQ58_05490; 5'-deoxynucleotidase: yfbR; 5'-nucleotidase / UDP-sugar diphosphatase: QJQ58_20670, QJQ58_28470.
- Thymidine => dTMP. ATP + Thymidine <=> ADP + dTMP (R01567, EC 2.7.1.21). Catalysed by thymidine kinase: QJQ58_26555.
- Thymidine <=> Thymine. Thymidine + Orthophosphate <=> Thymine + 2-Deoxy-D-ribose 1-phosphate (R01570, EC 2.4.2.2). Catalysed by pyrimidine-nucleoside phosphorylase: QJQ58_03865, QJQ58_17890.
- Adenosine <=> Adenine. Adenosine + Orthophosphate <=> Adenine + alpha-D-Ribose 1-phosphate (R01561, EC 2.4.2.1). Catalysed by purine-nucleoside phosphorylase: QJQ58_03860; purine-nucleoside phosphorylase: deoD; purine-nucleoside/S-methyl-5'-thioadenosine phosphorylase / adenosine deaminase: pgeF.
- Xanthine => Xanthosine 5'-phosphate. Xanthosine 5'-phosphate + Diphosphate <=> Xanthine + 5-Phospho-alpha-D-ribose 1-diphosphate (R02142, EC 2.4.2.22, 2.4.2.8). Catalysed by hypoxanthine phosphoribosyltransferase: hpt; xanthine phosphoribosyltransferase: QJQ58_10860.
- Xanthosine 5'-phosphate => Xanthosine. Xanthosine 5'-phosphate + H2O <=> Xanthosine + Orthophosphate (R02719, EC 3.1.3.5). Catalysed by 5'-nucleotidase: QJQ58_05490; 5'-nucleotidase / UDP-sugar diphosphatase: QJQ58_20670, QJQ58_28470.
- Xanthosine <=> Xanthine. Xanthosine + Orthophosphate <=> Xanthine + alpha-D-Ribose 1-phosphate (R02297, EC 2.4.2.1). Catalysed by purine-nucleoside phosphorylase: QJQ58_03860; purine-nucleoside phosphorylase: deoD.
- ATP => ADP. ATP + H2O <=> ADP + Orthophosphate (R00086, EC 3.6.1.15). Catalysed by nucleoside-triphosphatase: QJQ58_09420.
- ATP => dATP. ATP + Formate <=> dATP + CO2 + H2O (R11634, EC 1.1.98.6). Catalysed by ribonucleoside-triphosphate reductase (formate): QJQ58_14070.
- GTP => dGTP. GTP + Formate <=> dGTP + CO2 + H2O (R11633, EC 1.1.98.6). Catalysed by ribonucleoside-triphosphate reductase (formate): QJQ58_14070.
- UTP => dUTP. UTP + Formate <=> dUTP + CO2 + H2O (R11635, EC 1.1.98.6). Catalysed by ribonucleoside-triphosphate reductase (formate): QJQ58_14070.
- CTP => dCTP. CTP + Formate <=> dCTP + CO2 + H2O (R11636, EC 1.1.98.6). Catalysed by ribonucleoside-triphosphate reductase (formate): QJQ58_14070.
- XTP => Xanthosine 5'-phosphate. XTP + H2O <=> Xanthosine 5'-phosphate + Diphosphate (R02720, EC 3.6.1.66). Catalysed by XTP/dITP diphosphohydrolase: QJQ58_14990.
- dIDP <=> dITP. ATP + dIDP <=> ADP + dITP (R03530, EC 2.7.4.6). Catalysed by nucleoside-diphosphate kinase: ndk.
- dITP => 2'-Deoxyinosine 5'-phosphate. dITP + H2O <=> 2'-Deoxyinosine 5'-phosphate + Diphosphate (R03531, EC 3.6.1.66). Catalysed by XTP/dITP diphosphohydrolase: QJQ58_14990.
- 2'-Deoxyinosine 5'-phosphate => Deoxyinosine. 2'-Deoxyinosine 5'-phosphate + H2O <=> Deoxyinosine + Orthophosphate (R12958, EC 3.1.3.5, 3.1.3.89). Catalysed by 5'-nucleotidase: QJQ58_05490; 5'-deoxynucleotidase: yfbR; 5'-nucleotidase / UDP-sugar diphosphatase: QJQ58_20670, QJQ58_28470.
- Deoxyinosine <=> Hypoxanthine. Deoxyinosine + Orthophosphate <=> Hypoxanthine + 2-Deoxy-D-ribose 1-phosphate (R02748, EC 2.4.2.1). Catalysed by purine-nucleoside phosphorylase: QJQ58_03860; purine-nucleoside phosphorylase: deoD.
- IDP <=> ITP. ATP + IDP <=> ADP + ITP (R00722, EC 2.7.4.6). Catalysed by nucleoside-diphosphate kinase: ndk.
- dAMP <=> dADP. ATP + dAMP <=> ADP + dADP (R01547, EC 2.7.4.3). Catalysed by adenylate kinase: QJQ58_25730.
- dAMP => Deoxyadenosine. dAMP + H2O <=> Deoxyadenosine + Orthophosphate (R02088, EC 3.1.3.5, 3.1.3.89). Catalysed by 5'-nucleotidase: QJQ58_05490; 5'-deoxynucleotidase: yfbR; 5'-nucleotidase / UDP-sugar diphosphatase: QJQ58_20670, QJQ58_28470.
- Deoxyadenosine <=> Adenine. Deoxyadenosine + Orthophosphate <=> Adenine + 2-Deoxy-D-ribose 1-phosphate (R02557, EC 2.4.2.1). Catalysed by purine-nucleoside phosphorylase: QJQ58_03860; purine-nucleoside phosphorylase: deoD.

## Modules complete in this genome
- Adenine ribonucleotide biosynthesis, IMP => ADP,ATP (M00049)
- Guanine ribonucleotide biosynthesis, IMP => GDP,GTP (M00050)
- Pyrimidine ribonucleotide biosynthesis, UMP => UDP/UTP,CDP/CTP (M00052)
- Deoxyribonucleotide biosynthesis, ADP/GDP/CDP/UDP => dATP/dGTP/dCTP/dUTP (M00053)
- Pyrimidine deoxyribonucleotide biosynthesis, UDP => dTTP (M00938)
